L-lysine biosynthesis I in an organism or community that the file does not name
Subsystem of Yakk_modified_4 (Clem-Jos/pairwise_tool_comp), a genome-scale metabolic model of an organism or community that the file does not name. It holds 5 reactions and 5 genes.
The model file names no subsystems; reactions are grouped by the subsystem or pathway that their identifiers have in BiGG, VMH, KEGG or MetaCyc, so a group may be only a fragment of its pathway.

reaction | equation | compartment | EC | gene rule | PMID
ASPARTATEKIN-RXN: ATP:L-aspartate 4-phosphotransferase | L ASPARTATE c + ATP_c -> L BETA ASPARTYL P c + ADP_c | cytoplasm | - | COBRAProtein219 | -
ASPARTATE-SEMIALDEHYDE-DEHYDROGENASE-RXN: L-Aspartate-4-semialdehyde:NADP+ oxidoreductase (phosphorylating) | L BETA ASPARTYL P c + HYDROGEN MOLECULE c + NADPH_c -> L ASPARTATE SEMIALDEHYDE c + NADP_c + Pi_c | cytoplasm | - | COBRAProtein506 | -
DIHYDRODIPICSYN-RXN: L-Aspartate-4-semialdehyde hydro-lyase (adding pyruvate and | L ASPARTATE SEMIALDEHYDE c + PYRUVATE_c -> 2 3 DIHYDRODIPICOLINATE c + HYDROGEN MOLECULE c + 2 WATER_c | cytoplasm | - | COBRAProtein409 | -
DIAMINOPIMDECARB-RXN: meso-2,6-Diaminoheptanedioate carboxy-lyase | MESO DIAMINOPIMELATE c + HYDROGEN MOLECULE c -> LYS_c + CO 2 c | cytoplasm | - | COBRAProtein422 | -
DIAMINOPIMEPIM-RXN: LL-2,6-Diaminoheptanedioate 2-epimerase | LL DIAMINOPIMELATE c <-> MESO DIAMINOPIMELATE c | cytoplasm | - | COBRAProtein457 | -

Genes: COBRAProtein219, COBRAProtein409, COBRAProtein422, COBRAProtein457, COBRAProtein506